A KEGG organism pathway
Organism: Aminobacter sp. Y103A (Prokaryotes > Bacteria > Alphaproteobacteria > Aminobacter)
The steps and any description are KEGG's general ones. This genome's genes are matched to them by orthology.

Genes
Amn_30930: transporter [K12340]
Amn_05520: ABC-type bacteriocin/lantibiotic exporter [K11004]
Amn_12770: nodulation protein NolT [K03222]
Amn_12830: EscR/YscR/HrcR family type III secretion system export apparatus protein [K03226]
Amn_12840: translocation protein [K03227]
Amn_12850: EscT/YscT/HrcT family type III secretion system export apparatus protein [K03228]
Amn_12860: translocation protein [K03229]
Amn_12910: EscV/YscV/HrcV family type III secretion system export apparatus protein [K03230]
Amn_12800: EscN/YscN/HrcN family type III secretion system ATPase [K03224; EC 7.4.2.8]
Amn_12820: translocation protein [K03225]
Amn_12790: nodulation protein NolV [K03223]
Amn_51370: general secretion pathway protein GspF [K02455]
Amn_51360: type II secretion system protein GspH [K02457]
Amn_51350: general secretion pathway protein GspI [K02458]
Amn_51340: general secretion pathway protein GspJ [K02459]
Amn_51380: truncated general secretion pathway protein GspE [K02454; EC 7.4.2.8]
Amn_30670: preprotein translocase subunit SecD [K12257]
Amn_pa02780: preprotein translocase subunit SecD/SecF [K12257]
Amn_29320: preprotein translocase subunit SecE [K03073]
Amn_26510: preprotein translocase subunit SecG [K03075]
Amn_28960: preprotein translocase subunit SecY [K03076]
Amn_30680: membrane protein [K03210]
Amn_08050: membrane protein insertase YidC [K03217]
Amn_45750: preprotein translocase subunit SecA [K03070; EC 7.4.2.8]
Amn_52720: signal recognition particle-docking protein FtsY [K03110]
Amn_00080: preprotein translocase subunit SecB [K03071]
Amn_01920: truncated preprotein translocase subunit SecB [K03071]
Amn_36670: truncated preprotein translocase subunit SecB [K03071]
Amn_53900: signal recognition particle protein [K03106; EC 3.6.5.4]
Amn_30760: protein translocase TatA [K03116]
Amn_30750: Sec-independent protein translocase protein TatB [K03117]
Amn_30740: preprotein translocase subunit TatC [K03118]
Amn_13350: conjugal transfer protein TraG [K03205; EC 7.4.2.8]
Amn_pb00980: conjugal transfer protein TraG [K03205; EC 7.4.2.8]
Amn_pc01340: conjugal transfer protein TraG [K03205; EC 7.4.2.8]
Amn_pd00320: conjugal transfer protein TraG [K03205; EC 7.4.2.8]
Amn_28290: type IV secretion protein Rhs [K11904]
Amn_28450: type VI secretion protein [K11903]
Amn_28400: type VI secretion protein [K11906]
Amn_28260: type VI secretion protein [K11891]
Amn_28370: type VI secretion protein VasK [K11891]
Amn_28270: type IV / vi secretion system protein, dotu family [K11892]
Amn_28380: membrane protein [K11892]
Amn_28490: ClpV1 family T6SS ATPase [K11907]

The pathway described above: Bacterial secretion system - Aminobacter sp. Y103A
KEGG pathway amis03070
Class: Environmental Information Processing > Membrane transport
